Purine and Pyrimidine Biosynthesis in an organism or community that the file does not name
Subsystem of target_model_Cluster04_nrps (kaist-sbml/gem), a genome-scale metabolic model of an organism or community that the file does not name. It holds 21 reactions and 24 genes.

reaction | equation | compartment | EC | gene rule | PMID
adenylosuccinate synthase | IMP + L-Aspartate + GTP => 2 H+ + GDP + Phosphate + N6-(1,2-Dicarboxyethyl)-AMP | cytoplasm | 6.3.4.4 | SAP1_RS23575 | -
adenylsuccinate lyase | N6-(1,2-Dicarboxyethyl)-AMP <=> AMP + Fumarate | cytoplasm | 4.3.2.2 | SAP1_RS36450 | -
adenylosuccinate lyase | (S)-2-[5-Amino-1-(5-phospho-D-ribosyl)imidazole-4-carboxamido]succinate <=> Fumarate + 5-Amino-1-(5-Phospho-D-ribosyl)imidazole-4-carboxamide | cytoplasm | 4.3.2.2 | SAP1_RS36450 | -
phosphoribosylaminoimidazolecarboxamide formyltransferase | 10-Formyltetrahydrofolate + 5-Amino-1-(5-Phospho-D-ribosyl)imidazole-4-carboxamide <=> 5,6,7,8-Tetrahydrofolate + 5-Formamido-1-(5-phospho-D-ribosyl)imidazole-4-carboxamide | cytoplasm | 2.1.2.3 | SAP1_RS17875 | -
IMP cyclohydrolase | H2O + IMP <=> 5-Formamido-1-(5-phospho-D-ribosyl)imidazole-4-carboxamide | cytoplasm | 2.1.2.3, 3.5.4.10 | SAP1_RS17875 | -
phosphoribosylglycinamide formyltransferase | N1-(5-Phospho-D-ribosyl)glycinamide + 10-Formyltetrahydrofolate <=> 5,6,7,8-Tetrahydrofolate + H+ + N2-Formyl-N1-(5-phospho-D-ribosyl)glycinamide | cytoplasm | 2.1.2.2 | SAP1_RS17880 | -
phosphoribosylformylglycinamidine synthase | ATP + N2-Formyl-N1-(5-phospho-D-ribosyl)glycinamide + H2O + L-Glutamine => H+ + L-Glutamate + 2-(Formamido)-N1-(5-phospho-D-ribosyl)acetamidine + Phosphate + ADP | cytoplasm | 6.3.5.3 | SAP1_RS21460 and SAP1_RS21455 and SAP1_RS21450 | -
phosphoribosylaminoimidazole synthase | ATP + 2-(Formamido)-N1-(5-phospho-D-ribosyl)acetamidine => 2 H+ + ADP + Phosphate + 5-amino-1-(5-phospho-D-ribosyl)imidazole | cytoplasm | 6.3.3.1 | SAP1_RS21430 | -
phosphoribosylaminoimidazole carboxylase | 5-amino-1-(5-phospho-D-ribosyl)imidazole + CO2 <=> H+ + 5-amino-1-(5-phospho-D-ribosyl)imidazole-4-carboxylate | cytoplasm | 4.1.1.21 | SAP1_RS25975 and SAP1_RS25970 | -
phosphoribosylaminoimidazolesuccinocarboxamide synthase | ATP + L-Aspartate + 5-amino-1-(5-phospho-D-ribosyl)imidazole-4-carboxylate => H+ + ADP + Phosphate + (S)-2-[5-Amino-1-(5-phospho-D-ribosyl)imidazole-4-carboxamido]succinate | cytoplasm | 6.3.2.6 | SAP1_RS21505 | -
aspartate carbamoyltransferase | L-Aspartate + Carbamoyl phosphate => H+ + N-Carbamoyl-L-aspartate + Phosphate | cytoplasm | 2.1.3.2 | SAP1_RS35370 | -
dihydroorotase | (S)-Dihydroorotate + H2O <=> H+ + N-Carbamoyl-L-aspartate | cytoplasm | 3.5.2.3 | SAP1_RS10545 or SAP1_RS35375 | -
CTP synthase (NH3) | ATP + UTP + Ammonium => 2 H+ + ADP + CTP + Phosphate | cytoplasm | 6.3.4.2 | SAP1_RS33530 | -
CTP synthase (glutamine) | ATP + UTP + H2O + L-Glutamine => 2 H+ + L-Glutamate + ADP + Phosphate + CTP | cytoplasm | 6.3.4.2 | SAP1_RS33530 | -
dihydroorotic acid (menaquinone-9) | Menaquinone 9 + (S)-Dihydroorotate => Orotate + Menaquinol 9 | cytoplasm | - | SAP1_RS35395 | -
orotate phosphoribosyltransferase | Orotidine 5'-phosphate + Diphosphate <=> Orotate + 5-Phospho-alpha-D-ribose 1-diphosphate | cytoplasm | 2.4.2.10 | SAP1_RS23440 | -
glutamine phosphoribosyldiphosphate amidotransferase | H2O + L-Glutamine + 5-Phospho-alpha-D-ribose 1-diphosphate => Diphosphate + L-Glutamate + 5-Phospho-beta-D-ribosylamine | cytoplasm | 2.4.2.14 | SAP1_RS21435 | -
phosphoribosylglycinamide synthase | ATP + 5-Phospho-beta-D-ribosylamine + Glycine <=> H+ + Phosphate + ADP + N1-(5-Phospho-D-ribosyl)glycinamide | cytoplasm | 6.3.4.13 | SAP1_RS21520 | -
IMP dehydrogenase | NAD+ + IMP + H2O => H+ + NADH + Xanthosine 5'-phosphate | cytoplasm | 1.1.1.205 | (SAP1_RS25870 and SAP1_RS35475 and SAP1_RS25875) or SAP1_RS25870 or SAP1_RS35475 | -
GMP synthase | ATP + H2O + Xanthosine 5'-phosphate + L-Glutamine => AMP + 2 H+ + GMP + L-Glutamate + Diphosphate | cytoplasm | 6.3.5.2 | SAP1_RS18045 | -
orotidine-5'-phosphate decarboxylase | H+ + Orotidine 5'-phosphate => CO2 + UMP | cytoplasm | 4.1.1.23 | SAP1_RS35400 | -

Genes: SAP1_RS36450, SAP1_RS23575, SAP1_RS17875, SAP1_RS25975, SAP1_RS25970, SAP1_RS35370, SAP1_RS33530, SAP1_RS35395, SAP1_RS10545, SAP1_RS35375, SAP1_RS17880, SAP1_RS21435, SAP1_RS18045, SAP1_RS25870, SAP1_RS35475, SAP1_RS25875, SAP1_RS35400, SAP1_RS23440, SAP1_RS21520, SAP1_RS21430, SAP1_RS21505, SAP1_RS21460, SAP1_RS21455, SAP1_RS21450